Organism: Arabidopsis thaliana

Reactions catalysed:
TG(18:2(9Z,12Z)/16:0/18:1(9Z)) + Water => Hydrogen Ion + DG(18:2(9Z,12Z)/16:0/0:0) + Oleic acid
TG(18:2(9Z,12Z)/16:0/18:1(11Z)) + Water => Hydrogen Ion + DG(18:2(9Z,12Z)/16:0/0:0) + cis-Vaccenic acid
TG(18:2(9Z,12Z)/16:0/18:3(6Z,9Z,12Z)) + Water => Hydrogen Ion + DG(18:2(9Z,12Z)/16:0/0:0) + γ-Linolenic acid
TG(18:2(9Z,12Z)/16:0/18:3(9Z,12Z,15Z))[iso6] + Water => Hydrogen Ion + DG(18:2(9Z,12Z)/16:0/0:0) + α-Linolenic acid
TG(18:2(9Z,12Z)/16:0/20:0) + Water => Hydrogen Ion + DG(18:2(9Z,12Z)/16:0/0:0) + Arachidic acid
TG(18:2(9Z,12Z)/16:0/20:1(11Z)) + Water => Hydrogen Ion + DG(18:2(9Z,12Z)/16:0/0:0) + 11Z-Eicosenoic acid
TG(18:2(9Z,12Z)/16:0/20:1(13Z)) + Water => Hydrogen Ion + DG(18:2(9Z,12Z)/16:0/0:0) + Paullinic acid
TG(18:2(9Z,12Z)/16:0/22:0) + Water => Hydrogen Ion + DG(18:2(9Z,12Z)/16:0/0:0) + Behenic acid
TG(18:2(9Z,12Z)/16:0/22:1(13Z)) + Water => Hydrogen Ion + DG(18:2(9Z,12Z)/16:0/0:0) + Erucic acid
TG(18:2(9Z,12Z)/18:0/16:0) + Water => Hydrogen Ion + DG(18:2(9Z,12Z)/18:0/0:0) + Palmitic acid
TG(18:2(9Z,12Z)/18:0/18:0) + Water => Hydrogen Ion + DG(18:2(9Z,12Z)/18:0/0:0) + Stearic acid
TG(18:2(9Z,12Z)/18:0/18:1(9Z)) + Water => Hydrogen Ion + DG(18:2(9Z,12Z)/18:0/0:0) + Oleic acid
TG(18:2(9Z,12Z)/18:0/18:1(11Z)) + Water => Hydrogen Ion + DG(18:2(9Z,12Z)/18:0/0:0) + cis-Vaccenic acid
TG(18:2(9Z,12Z)/18:0/18:2(9Z,12Z)) + Water => Hydrogen Ion + DG(18:2(9Z,12Z)/18:0/0:0) + Linoleic acid
TG(18:2(9Z,12Z)/18:0/18:3(6Z,9Z,12Z)) + Water => Hydrogen Ion + DG(18:2(9Z,12Z)/18:0/0:0) + γ-Linolenic acid
TG(18:2(9Z,12Z)/18:0/18:3(9Z,12Z,15Z))[iso6] + Water => Hydrogen Ion + DG(18:2(9Z,12Z)/18:0/0:0) + α-Linolenic acid
TG(18:2(9Z,12Z)/18:0/20:0) + Water => Hydrogen Ion + DG(18:2(9Z,12Z)/18:0/0:0) + Arachidic acid
TG(18:2(9Z,12Z)/18:0/20:1(11Z)) + Water => Hydrogen Ion + DG(18:2(9Z,12Z)/18:0/0:0) + 11Z-Eicosenoic acid
TG(18:2(9Z,12Z)/18:0/20:1(13Z)) + Water => Hydrogen Ion + DG(18:2(9Z,12Z)/18:0/0:0) + Paullinic acid
TG(18:2(9Z,12Z)/18:0/22:0) + Water => Hydrogen Ion + DG(18:2(9Z,12Z)/18:0/0:0) + Behenic acid
TG(18:2(9Z,12Z)/18:0/22:1(13Z)) + Water => Hydrogen Ion + DG(18:2(9Z,12Z)/18:0/0:0) + Erucic acid
TG(18:2(9Z,12Z)/18:1(9Z)/16:0) + Water => Hydrogen Ion + DG(18:2(9Z,12Z)/18:1(9Z)/0:0) + Palmitic acid
TG(18:2(9Z,12Z)/18:1(9Z)/18:0) + Water => Hydrogen Ion + DG(18:2(9Z,12Z)/18:1(9Z)/0:0) + Stearic acid
TG(18:2(9Z,12Z)/18:1(9Z)/18:1(9Z)) + Water => Hydrogen Ion + DG(18:2(9Z,12Z)/18:1(9Z)/0:0) + Oleic acid
TG(18:2(9Z,12Z)/18:1(9Z)/18:1(11Z)) + Water => Hydrogen Ion + DG(18:2(9Z,12Z)/18:1(9Z)/0:0) + cis-Vaccenic acid
TG(18:2(9Z,12Z)/18:1(9Z)/18:2(9Z,12Z)) + Water => Hydrogen Ion + DG(18:2(9Z,12Z)/18:1(9Z)/0:0) + Linoleic acid
TG(18:2(9Z,12Z)/18:1(9Z)/18:3(6Z,9Z,12Z))[iso6] + Water => Hydrogen Ion + DG(18:2(9Z,12Z)/18:1(9Z)/0:0) + γ-Linolenic acid
TG(18:2(9Z,12Z)/18:1(9Z)/18:3(9Z,12Z,15Z))[iso6] + Water => Hydrogen Ion + DG(18:2(9Z,12Z)/18:1(9Z)/0:0) + α-Linolenic acid
TG(18:2(9Z,12Z)/18:1(9Z)/20:0) + Water => Hydrogen Ion + DG(18:2(9Z,12Z)/18:1(9Z)/0:0) + Arachidic acid
TG(18:2(9Z,12Z)/18:1(9Z)/20:1(11Z)) + Water => Hydrogen Ion + DG(18:2(9Z,12Z)/18:1(9Z)/0:0) + 11Z-Eicosenoic acid
TG(18:2(9Z,12Z)/18:1(9Z)/20:1(13Z)) + Water => Hydrogen Ion + DG(18:2(9Z,12Z)/18:1(9Z)/0:0) + Paullinic acid
TG(18:2(9Z,12Z)/18:1(9Z)/22:0) + Water => Hydrogen Ion + DG(18:2(9Z,12Z)/18:1(9Z)/0:0) + Behenic acid
TG(18:2(9Z,12Z)/18:1(9Z)/22:1(13Z)) + Water => Hydrogen Ion + DG(18:2(9Z,12Z)/18:1(9Z)/0:0) + Erucic acid
TG(18:2(9Z,12Z)/18:1(11Z)/16:0) + Water => Hydrogen Ion + DG(18:2(9Z,12Z)/18:1(11Z)/0:0) + Palmitic acid
TG(18:2(9Z,12Z)/18:1(11Z)/18:0) + Water => Hydrogen Ion + DG(18:2(9Z,12Z)/18:1(11Z)/0:0) + Stearic acid
TG(18:2(9Z,12Z)/18:1(11Z)/18:1(9Z)) + Water => Hydrogen Ion + DG(18:2(9Z,12Z)/18:1(11Z)/0:0) + Oleic acid
TG(18:2(9Z,12Z)/18:1(11Z)/18:1(11Z)) + Water => Hydrogen Ion + DG(18:2(9Z,12Z)/18:1(11Z)/0:0) + cis-Vaccenic acid
TG(18:2(9Z,12Z)/18:1(11Z)/18:2(9Z,12Z))[iso3] + Water => Hydrogen Ion + DG(18:2(9Z,12Z)/18:1(11Z)/0:0) + Linoleic acid
TG(18:2(9Z,12Z)/18:1(11Z)/18:3(6Z,9Z,12Z)) + Water => Hydrogen Ion + DG(18:2(9Z,12Z)/18:1(11Z)/0:0) + γ-Linolenic acid
TG(18:2(9Z,12Z)/18:1(11Z)/18:3(9Z,12Z,15Z)) + Water => Hydrogen Ion + DG(18:2(9Z,12Z)/18:1(11Z)/0:0) + α-Linolenic acid
TG(18:2(9Z,12Z)/18:1(11Z)/20:0) + Water => Hydrogen Ion + DG(18:2(9Z,12Z)/18:1(11Z)/0:0) + Arachidic acid
TG(18:2(9Z,12Z)/18:1(11Z)/20:1(11Z)) + Water => Hydrogen Ion + DG(18:2(9Z,12Z)/18:1(11Z)/0:0) + 11Z-Eicosenoic acid
TG(18:2(9Z,12Z)/18:1(11Z)/20:1(13Z)) + Water => Hydrogen Ion + DG(18:2(9Z,12Z)/18:1(11Z)/0:0) + Paullinic acid
TG(18:2(9Z,12Z)/18:1(11Z)/22:0) + Water => Hydrogen Ion + DG(18:2(9Z,12Z)/18:1(11Z)/0:0) + Behenic acid
TG(18:2(9Z,12Z)/18:1(11Z)/22:1(13Z)) + Water => Hydrogen Ion + DG(18:2(9Z,12Z)/18:1(11Z)/0:0) + Erucic acid
TG(18:2(9Z,12Z)/18:2(9Z,12Z)/16:0) + Water => Hydrogen Ion + DG(18:2(9Z,12Z)/18:2(9Z,12Z)/0:0) + Palmitic acid
TG(18:2(9Z,12Z)/18:2(9Z,12Z)/18:3(6Z,9Z,12Z))[iso3] + Water => Hydrogen Ion + DG(18:2(9Z,12Z)/18:2(9Z,12Z)/0:0) + γ-Linolenic acid
TG(18:2(9Z,12Z)/18:2(9Z,12Z)/18:3(9Z,12Z,15Z))[iso3] + Water => Hydrogen Ion + DG(18:2(9Z,12Z)/18:2(9Z,12Z)/0:0) + α-Linolenic acid
TG(18:2(9Z,12Z)/18:2(9Z,12Z)/20:0)[iso3] + Water => Hydrogen Ion + DG(18:2(9Z,12Z)/18:2(9Z,12Z)/0:0) + Arachidic acid
TG(18:2(9Z,12Z)/18:2(9Z,12Z)/20:1(11Z))[iso3] + Water => Hydrogen Ion + DG(18:2(9Z,12Z)/18:2(9Z,12Z)/0:0) + 11Z-Eicosenoic acid
TG(18:2(9Z,12Z)/18:2(9Z,12Z)/20:1(13Z)) + Water => Hydrogen Ion + DG(18:2(9Z,12Z)/18:2(9Z,12Z)/0:0) + Paullinic acid
TG(18:2(9Z,12Z)/18:2(9Z,12Z)/22:0) + Water => Hydrogen Ion + DG(18:2(9Z,12Z)/18:2(9Z,12Z)/0:0) + Behenic acid
TG(18:2(9Z,12Z)/18:2(9Z,12Z)/22:1(13Z)) + Water => Hydrogen Ion + DG(18:2(9Z,12Z)/18:2(9Z,12Z)/0:0) + Erucic acid
TG(18:2(9Z,12Z)/18:3(6Z,9Z,12Z)/16:0) + Water => Hydrogen Ion + DG(18:2(9Z,12Z)/18:3(6Z,9Z,12Z)/0:0) + Palmitic acid
TG(18:2(9Z,12Z)/18:3(6Z,9Z,12Z)/18:0) + Water => Hydrogen Ion + DG(18:2(9Z,12Z)/18:3(6Z,9Z,12Z)/0:0) + Stearic acid
TG(18:2(9Z,12Z)/18:3(6Z,9Z,12Z)/18:1(9Z)) + Water => Hydrogen Ion + DG(18:2(9Z,12Z)/18:3(6Z,9Z,12Z)/0:0) + Oleic acid
TG(18:2(9Z,12Z)/18:3(6Z,9Z,12Z)/18:1(11Z)) + Water => Hydrogen Ion + DG(18:2(9Z,12Z)/18:3(6Z,9Z,12Z)/0:0) + cis-Vaccenic acid
TG(18:2(9Z,12Z)/18:3(6Z,9Z,12Z)/18:3(6Z,9Z,12Z)) + Water => Hydrogen Ion + DG(18:2(9Z,12Z)/18:3(6Z,9Z,12Z)/0:0) + γ-Linolenic acid
TG(18:2(9Z,12Z)/18:3(6Z,9Z,12Z)/18:3(9Z,12Z,15Z)) + Water => Hydrogen Ion + DG(18:2(9Z,12Z)/18:3(6Z,9Z,12Z)/0:0) + α-Linolenic acid
TG(18:2(9Z,12Z)/18:3(6Z,9Z,12Z)/20:0) + Water => Hydrogen Ion + DG(18:2(9Z,12Z)/18:3(6Z,9Z,12Z)/0:0) + Arachidic acid
TG(18:2(9Z,12Z)/18:3(6Z,9Z,12Z)/20:1(11Z)) + Water => Hydrogen Ion + DG(18:2(9Z,12Z)/18:3(6Z,9Z,12Z)/0:0) + 11Z-Eicosenoic acid
TG(18:2(9Z,12Z)/18:3(6Z,9Z,12Z)/20:1(13Z)) + Water => Hydrogen Ion + DG(18:2(9Z,12Z)/18:3(6Z,9Z,12Z)/0:0) + Paullinic acid
TG(18:2(9Z,12Z)/18:3(6Z,9Z,12Z)/22:0) + Water => Hydrogen Ion + DG(18:2(9Z,12Z)/18:3(6Z,9Z,12Z)/0:0) + Behenic acid
TG(18:2(9Z,12Z)/18:3(6Z,9Z,12Z)/22:1(13Z)) + Water => Hydrogen Ion + DG(18:2(9Z,12Z)/18:3(6Z,9Z,12Z)/0:0) + Erucic acid
TG(18:2(9Z,12Z)/18:3(9Z,12Z,15Z)/16:0) + Water => Hydrogen Ion + DG(18:2(9Z,12Z)/18:3(9Z,12Z,15Z)/0:0) + Palmitic acid
TG(18:2(9Z,12Z)/18:3(9Z,12Z,15Z)/18:0) + Water => Hydrogen Ion + DG(18:2(9Z,12Z)/18:3(9Z,12Z,15Z)/0:0) + Stearic acid
TG(18:2(9Z,12Z)/18:3(9Z,12Z,15Z)/18:1(9Z)) + Water => Hydrogen Ion + DG(18:2(9Z,12Z)/18:3(9Z,12Z,15Z)/0:0) + Oleic acid
TG(18:2(9Z,12Z)/18:3(9Z,12Z,15Z)/18:1(11Z)) + Water => Hydrogen Ion + DG(18:2(9Z,12Z)/18:3(9Z,12Z,15Z)/0:0) + cis-Vaccenic acid
TG(18:2(9Z,12Z)/18:3(9Z,12Z,15Z)/18:3(6Z,9Z,12Z)) + Water => Hydrogen Ion + DG(18:2(9Z,12Z)/18:3(9Z,12Z,15Z)/0:0) + γ-Linolenic acid
TG(18:2(9Z,12Z)/18:3(9Z,12Z,15Z)/18:3(9Z,12Z,15Z)) + Water => Hydrogen Ion + DG(18:2(9Z,12Z)/18:3(9Z,12Z,15Z)/0:0) + α-Linolenic acid
TG(18:2(9Z,12Z)/18:3(9Z,12Z,15Z)/20:0) + Water => Hydrogen Ion + DG(18:2(9Z,12Z)/18:3(9Z,12Z,15Z)/0:0) + Arachidic acid
TG(18:2(9Z,12Z)/18:3(9Z,12Z,15Z)/20:1(11Z)) + Water => Hydrogen Ion + DG(18:2(9Z,12Z)/18:3(9Z,12Z,15Z)/0:0) + 11Z-Eicosenoic acid
TG(18:2(9Z,12Z)/18:3(9Z,12Z,15Z)/20:1(13Z)) + Water => Hydrogen Ion + DG(18:2(9Z,12Z)/18:3(9Z,12Z,15Z)/0:0) + Paullinic acid
TG(18:2(9Z,12Z)/18:3(9Z,12Z,15Z)/22:0) + Water => Hydrogen Ion + DG(18:2(9Z,12Z)/18:3(9Z,12Z,15Z)/0:0) + Behenic acid
TG(18:2(9Z,12Z)/18:3(9Z,12Z,15Z)/22:1(13Z)) + Water => Hydrogen Ion + DG(18:2(9Z,12Z)/18:3(9Z,12Z,15Z)/0:0) + Erucic acid
TG(18:2(9Z,12Z)/20:0/16:0) + Water => Hydrogen Ion + DG(18:2(9Z,12Z)/20:0/0:0) + Palmitic acid
TG(18:2(9Z,12Z)/20:0/18:1(9Z)) + Water => Hydrogen Ion + DG(18:2(9Z,12Z)/20:0/0:0) + Oleic acid
TG(18:2(9Z,12Z)/20:0/18:1(11Z)) + Water => Hydrogen Ion + DG(18:2(9Z,12Z)/20:0/0:0) + cis-Vaccenic acid
TG(18:2(9Z,12Z)/20:0/18:3(6Z,9Z,12Z)) + Water => Hydrogen Ion + DG(18:2(9Z,12Z)/20:0/0:0) + γ-Linolenic acid
TG(18:2(9Z,12Z)/20:0/18:3(9Z,12Z,15Z)) + Water => Hydrogen Ion + DG(18:2(9Z,12Z)/20:0/0:0) + α-Linolenic acid
TG(18:2(9Z,12Z)/20:0/20:0)[iso3] + Water => Hydrogen Ion + DG(18:2(9Z,12Z)/20:0/0:0) + Arachidic acid
TG(18:2(9Z,12Z)/20:0/20:1(11Z))[iso6] + Water => Hydrogen Ion + DG(18:2(9Z,12Z)/20:0/0:0) + 11Z-Eicosenoic acid
TG(18:2(9Z,12Z)/20:0/20:1(13Z)) + Water => Hydrogen Ion + DG(18:2(9Z,12Z)/20:0/0:0) + Paullinic acid
TG(18:2(9Z,12Z)/20:0/22:0) + Water => Hydrogen Ion + DG(18:2(9Z,12Z)/20:0/0:0) + Behenic acid
TG(18:2(9Z,12Z)/20:0/22:1(13Z)) + Water => Hydrogen Ion + DG(18:2(9Z,12Z)/20:0/0:0) + Erucic acid
TG(18:2(9Z,12Z)/20:1(11Z)/16:0) + Water => Hydrogen Ion + DG(18:2(9Z,12Z)/20:1(11Z)/0:0) + Palmitic acid
TG(18:2(9Z,12Z)/20:1(11Z)/18:0) + Water => Hydrogen Ion + DG(18:2(9Z,12Z)/20:1(11Z)/0:0) + Stearic acid
TG(18:2(9Z,12Z)/20:1(11Z)/18:1(9Z)) + Water => Hydrogen Ion + DG(18:2(9Z,12Z)/20:1(11Z)/0:0) + Oleic acid
TG(18:2(9Z,12Z)/20:1(11Z)/18:1(11Z)) + Water => Hydrogen Ion + DG(18:2(9Z,12Z)/20:1(11Z)/0:0) + cis-Vaccenic acid
TG(18:2(9Z,12Z)/20:1(11Z)/18:3(6Z,9Z,12Z)) + Water => Hydrogen Ion + DG(18:2(9Z,12Z)/20:1(11Z)/0:0) + γ-Linolenic acid
TG(18:2(9Z,12Z)/20:1(11Z)/18:3(9Z,12Z,15Z)) + Water => Hydrogen Ion + DG(18:2(9Z,12Z)/20:1(11Z)/0:0) + α-Linolenic acid
TG(18:2(9Z,12Z)/20:1(11Z)/20:0) + Water => Hydrogen Ion + DG(18:2(9Z,12Z)/20:1(11Z)/0:0) + Arachidic acid
TG(18:2(9Z,12Z)/20:1(11Z)/20:1(11Z))[iso3] + Water => Hydrogen Ion + DG(18:2(9Z,12Z)/20:1(11Z)/0:0) + 11Z-Eicosenoic acid
TG(18:2(9Z,12Z)/20:1(11Z)/20:1(13Z)) + Water => Hydrogen Ion + DG(18:2(9Z,12Z)/20:1(11Z)/0:0) + Paullinic acid
TG(18:2(9Z,12Z)/20:1(11Z)/22:0) + Water => Hydrogen Ion + DG(18:2(9Z,12Z)/20:1(11Z)/0:0) + Behenic acid
TG(18:2(9Z,12Z)/20:1(11Z)/22:1(13Z)) + Water => Hydrogen Ion + DG(18:2(9Z,12Z)/20:1(11Z)/0:0) + Erucic acid
TG(18:2(9Z,12Z)/20:1(13Z)/16:0) + Water => Hydrogen Ion + DG(18:2(9Z,12Z)/20:1(13Z)/0:0) + Palmitic acid
TG(18:2(9Z,12Z)/20:1(13Z)/18:0) + Water => Hydrogen Ion + DG(18:2(9Z,12Z)/20:1(13Z)/0:0) + Stearic acid
TG(18:2(9Z,12Z)/20:1(13Z)/18:1(9Z)) + Water => Hydrogen Ion + DG(18:2(9Z,12Z)/20:1(13Z)/0:0) + Oleic acid
TG(18:2(9Z,12Z)/20:1(13Z)/18:1(11Z)) + Water => Hydrogen Ion + DG(18:2(9Z,12Z)/20:1(13Z)/0:0) + cis-Vaccenic acid
TG(18:2(9Z,12Z)/20:1(13Z)/18:3(6Z,9Z,12Z)) + Water => Hydrogen Ion + DG(18:2(9Z,12Z)/20:1(13Z)/0:0) + γ-Linolenic acid
TG(18:2(9Z,12Z)/20:1(13Z)/18:3(9Z,12Z,15Z)) + Water => Hydrogen Ion + DG(18:2(9Z,12Z)/20:1(13Z)/0:0) + α-Linolenic acid
TG(18:2(9Z,12Z)/20:1(13Z)/20:0) + Water => Hydrogen Ion + DG(18:2(9Z,12Z)/20:1(13Z)/0:0) + Arachidic acid
TG(18:2(9Z,12Z)/20:1(13Z)/20:1(11Z)) + Water => Hydrogen Ion + DG(18:2(9Z,12Z)/20:1(13Z)/0:0) + 11Z-Eicosenoic acid
TG(18:2(9Z,12Z)/20:1(13Z)/20:1(13Z)) + Water => Hydrogen Ion + DG(18:2(9Z,12Z)/20:1(13Z)/0:0) + Paullinic acid
TG(18:2(9Z,12Z)/20:1(13Z)/22:0) + Water => Hydrogen Ion + DG(18:2(9Z,12Z)/20:1(13Z)/0:0) + Behenic acid
TG(18:2(9Z,12Z)/20:1(13Z)/22:1(13Z)) + Water => Hydrogen Ion + DG(18:2(9Z,12Z)/20:1(13Z)/0:0) + Erucic acid
TG(18:2(9Z,12Z)/22:0/16:0) + Water => Hydrogen Ion + DG(18:2(9Z,12Z)/22:0/0:0) + Palmitic acid
TG(18:2(9Z,12Z)/22:0/18:0) + Water => Hydrogen Ion + DG(18:2(9Z,12Z)/22:0/0:0) + Stearic acid
TG(18:2(9Z,12Z)/22:0/18:1(9Z)) + Water => Hydrogen Ion + DG(18:2(9Z,12Z)/22:0/0:0) + Oleic acid
TG(18:2(9Z,12Z)/22:0/18:1(11Z)) + Water => Hydrogen Ion + DG(18:2(9Z,12Z)/22:0/0:0) + cis-Vaccenic acid
TG(18:2(9Z,12Z)/22:0/18:3(6Z,9Z,12Z)) + Water => Hydrogen Ion + DG(18:2(9Z,12Z)/22:0/0:0) + γ-Linolenic acid
TG(18:2(9Z,12Z)/22:0/18:3(9Z,12Z,15Z)) + Water => Hydrogen Ion + DG(18:2(9Z,12Z)/22:0/0:0) + α-Linolenic acid
TG(18:2(9Z,12Z)/22:0/20:0) + Water => Hydrogen Ion + DG(18:2(9Z,12Z)/22:0/0:0) + Arachidic acid
TG(18:2(9Z,12Z)/22:0/20:1(11Z)) + Water => Hydrogen Ion + DG(18:2(9Z,12Z)/22:0/0:0) + 11Z-Eicosenoic acid
TG(18:2(9Z,12Z)/22:0/20:1(13Z)) + Water => Hydrogen Ion + DG(18:2(9Z,12Z)/22:0/0:0) + Paullinic acid
TG(18:2(9Z,12Z)/22:0/22:0) + Water => Hydrogen Ion + DG(18:2(9Z,12Z)/22:0/0:0) + Behenic acid
TG(18:2(9Z,12Z)/22:0/22:1(13Z)) + Water => Hydrogen Ion + DG(18:2(9Z,12Z)/22:0/0:0) + Erucic acid
TG(18:2(9Z,12Z)/22:1(13Z)/16:0) + Water => Hydrogen Ion + DG(18:2(9Z,12Z)/22:1(13Z)/0:0) + Palmitic acid
TG(18:2(9Z,12Z)/22:1(13Z)/18:0) + Water => Hydrogen Ion + DG(18:2(9Z,12Z)/22:1(13Z)/0:0) + Stearic acid
TG(18:2(9Z,12Z)/22:1(13Z)/18:1(9Z)) + Water => Hydrogen Ion + DG(18:2(9Z,12Z)/22:1(13Z)/0:0) + Oleic acid
TG(18:2(9Z,12Z)/22:1(13Z)/18:1(11Z)) + Water => Hydrogen Ion + DG(18:2(9Z,12Z)/22:1(13Z)/0:0) + cis-Vaccenic acid
TG(18:2(9Z,12Z)/22:1(13Z)/18:2(9Z,12Z)) + Water => Hydrogen Ion + DG(18:2(9Z,12Z)/22:1(13Z)/0:0) + Linoleic acid
TG(18:2(9Z,12Z)/22:1(13Z)/18:3(6Z,9Z,12Z)) + Water => Hydrogen Ion + DG(18:2(9Z,12Z)/22:1(13Z)/0:0) + γ-Linolenic acid
TG(18:2(9Z,12Z)/22:1(13Z)/18:3(9Z,12Z,15Z)) + Water => Hydrogen Ion + DG(18:2(9Z,12Z)/22:1(13Z)/0:0) + α-Linolenic acid
TG(18:2(9Z,12Z)/22:1(13Z)/20:0) + Water => Hydrogen Ion + DG(18:2(9Z,12Z)/22:1(13Z)/0:0) + Arachidic acid
TG(18:2(9Z,12Z)/22:1(13Z)/20:1(11Z)) + Water => Hydrogen Ion + DG(18:2(9Z,12Z)/22:1(13Z)/0:0) + 11Z-Eicosenoic acid
TG(18:2(9Z,12Z)/22:1(13Z)/20:1(13Z)) + Water => Hydrogen Ion + DG(18:2(9Z,12Z)/22:1(13Z)/0:0) + Paullinic acid
TG(18:2(9Z,12Z)/22:1(13Z)/22:0) + Water => Hydrogen Ion + DG(18:2(9Z,12Z)/22:1(13Z)/0:0) + Behenic acid
TG(18:2(9Z,12Z)/22:1(13Z)/22:1(13Z)) + Water => Hydrogen Ion + DG(18:2(9Z,12Z)/22:1(13Z)/0:0) + Erucic acid
TG(18:3(6Z,9Z,12Z)/16:0/16:0) + Water => Hydrogen Ion + DG(18:3(6Z,9Z,12Z)/16:0/0:0) + Palmitic acid
TG(18:3(6Z,9Z,12Z)/16:0/18:0) + Water => Hydrogen Ion + DG(18:3(6Z,9Z,12Z)/16:0/0:0) + Stearic acid
TG(18:3(6Z,9Z,12Z)/16:0/18:1(9Z)) + Water => Hydrogen Ion + DG(18:3(6Z,9Z,12Z)/16:0/0:0) + Oleic acid
TG(18:3(6Z,9Z,12Z)/16:0/18:1(11Z)) + Water => Hydrogen Ion + DG(18:3(6Z,9Z,12Z)/16:0/0:0) + cis-Vaccenic acid
TG(18:3(6Z,9Z,12Z)/16:0/18:2(9Z,12Z)) + Water => Hydrogen Ion + DG(18:3(6Z,9Z,12Z)/16:0/0:0) + Linoleic acid
TG(18:3(6Z,9Z,12Z)/16:0/18:3(6Z,9Z,12Z)) + Water => Hydrogen Ion + DG(18:3(6Z,9Z,12Z)/16:0/0:0) + γ-Linolenic acid
TG(18:3(6Z,9Z,12Z)/16:0/18:3(9Z,12Z,15Z)) + Water => Hydrogen Ion + DG(18:3(6Z,9Z,12Z)/16:0/0:0) + α-Linolenic acid
TG(18:3(6Z,9Z,12Z)/16:0/20:0) + Water => Hydrogen Ion + DG(18:3(6Z,9Z,12Z)/16:0/0:0) + Arachidic acid
TG(18:3(6Z,9Z,12Z)/16:0/20:1(11Z)) + Water => Hydrogen Ion + DG(18:3(6Z,9Z,12Z)/16:0/0:0) + 11Z-Eicosenoic acid
TG(18:3(6Z,9Z,12Z)/16:0/20:1(13Z)) + Water => Hydrogen Ion + DG(18:3(6Z,9Z,12Z)/16:0/0:0) + Paullinic acid
TG(18:3(6Z,9Z,12Z)/16:0/22:0) + Water => Hydrogen Ion + DG(18:3(6Z,9Z,12Z)/16:0/0:0) + Behenic acid
TG(18:3(6Z,9Z,12Z)/16:0/22:1(13Z)) + Water => Hydrogen Ion + DG(18:3(6Z,9Z,12Z)/16:0/0:0) + Erucic acid
TG(18:3(6Z,9Z,12Z)/18:0/16:0) + Water => Hydrogen Ion + DG(18:3(6Z,9Z,12Z)/18:0/0:0) + Palmitic acid
TG(18:3(6Z,9Z,12Z)/18:0/18:0) + Water => Hydrogen Ion + DG(18:3(6Z,9Z,12Z)/18:0/0:0) + Stearic acid
TG(18:3(6Z,9Z,12Z)/18:0/18:1(9Z)) + Water => Hydrogen Ion + DG(18:3(6Z,9Z,12Z)/18:0/0:0) + Oleic acid
TG(18:3(6Z,9Z,12Z)/18:0/18:1(11Z)) + Water => Hydrogen Ion + DG(18:3(6Z,9Z,12Z)/18:0/0:0) + cis-Vaccenic acid
TG(18:3(6Z,9Z,12Z)/18:0/18:2(9Z,12Z)) + Water => Hydrogen Ion + DG(18:3(6Z,9Z,12Z)/18:0/0:0) + Linoleic acid
TG(18:3(6Z,9Z,12Z)/18:0/18:3(6Z,9Z,12Z)) + Water => Hydrogen Ion + DG(18:3(6Z,9Z,12Z)/18:0/0:0) + γ-Linolenic acid
TG(18:3(6Z,9Z,12Z)/18:0/18:3(9Z,12Z,15Z)) + Water => Hydrogen Ion + DG(18:3(6Z,9Z,12Z)/18:0/0:0) + α-Linolenic acid
TG(18:3(6Z,9Z,12Z)/18:0/20:0) + Water => Hydrogen Ion + DG(18:3(6Z,9Z,12Z)/18:0/0:0) + Arachidic acid
TG(18:3(6Z,9Z,12Z)/18:0/20:1(11Z)) + Water => Hydrogen Ion + DG(18:3(6Z,9Z,12Z)/18:0/0:0) + 11Z-Eicosenoic acid
TG(18:3(6Z,9Z,12Z)/18:0/20:1(13Z)) + Water => Hydrogen Ion + DG(18:3(6Z,9Z,12Z)/18:0/0:0) + Paullinic acid
TG(18:3(6Z,9Z,12Z)/18:0/22:0) + Water => Hydrogen Ion + DG(18:3(6Z,9Z,12Z)/18:0/0:0) + Behenic acid
TG(18:3(6Z,9Z,12Z)/18:0/22:1(13Z)) + Water => Hydrogen Ion + DG(18:3(6Z,9Z,12Z)/18:0/0:0) + Erucic acid
TG(18:3(6Z,9Z,12Z)/18:1(9Z)/16:0) + Water => Hydrogen Ion + DG(18:3(6Z,9Z,12Z)/18:1(9Z)/0:0) + Palmitic acid
TG(18:3(6Z,9Z,12Z)/18:1(9Z)/18:0) + Water => Hydrogen Ion + DG(18:3(6Z,9Z,12Z)/18:1(9Z)/0:0) + Stearic acid
TG(18:3(6Z,9Z,12Z)/18:1(9Z)/18:1(9Z)) + Water => Hydrogen Ion + DG(18:3(6Z,9Z,12Z)/18:1(9Z)/0:0) + Oleic acid
TG(18:3(6Z,9Z,12Z)/18:1(9Z)/18:1(11Z)) + Water => Hydrogen Ion + DG(18:3(6Z,9Z,12Z)/18:1(9Z)/0:0) + cis-Vaccenic acid
TG(18:3(6Z,9Z,12Z)/18:1(9Z)/18:2(9Z,12Z)) + Water => Hydrogen Ion + DG(18:3(6Z,9Z,12Z)/18:1(9Z)/0:0) + Linoleic acid
TG(18:3(6Z,9Z,12Z)/18:1(9Z)/20:0) + Water => Hydrogen Ion + DG(18:3(6Z,9Z,12Z)/18:1(9Z)/0:0) + Arachidic acid
TG(18:3(6Z,9Z,12Z)/18:1(9Z)/20:1(11Z)) + Water => Hydrogen Ion + DG(18:3(6Z,9Z,12Z)/18:1(9Z)/0:0) + 11Z-Eicosenoic acid
TG(18:3(6Z,9Z,12Z)/18:1(9Z)/20:1(13Z)) + Water => Hydrogen Ion + DG(18:3(6Z,9Z,12Z)/18:1(9Z)/0:0) + Paullinic acid
TG(18:3(6Z,9Z,12Z)/18:1(9Z)/22:0) + Water => Hydrogen Ion + DG(18:3(6Z,9Z,12Z)/18:1(9Z)/0:0) + Behenic acid
TG(18:3(6Z,9Z,12Z)/18:1(9Z)/22:1(13Z)) + Water => Hydrogen Ion + DG(18:3(6Z,9Z,12Z)/18:1(9Z)/0:0) + Erucic acid
TG(18:3(6Z,9Z,12Z)/18:1(11Z)/16:0) + Water => Hydrogen Ion + DG(18:3(6Z,9Z,12Z)/18:1(11Z)/0:0) + Palmitic acid
TG(18:3(6Z,9Z,12Z)/18:1(11Z)/18:0) + Water => Hydrogen Ion + DG(18:3(6Z,9Z,12Z)/18:1(11Z)/0:0) + Stearic acid
TG(18:3(6Z,9Z,12Z)/18:1(11Z)/18:1(9Z)) + Water => Hydrogen Ion + DG(18:3(6Z,9Z,12Z)/18:1(11Z)/0:0) + Oleic acid
TG(18:3(6Z,9Z,12Z)/18:1(11Z)/18:1(11Z)) + Water => Hydrogen Ion + DG(18:3(6Z,9Z,12Z)/18:1(11Z)/0:0) + cis-Vaccenic acid
TG(18:3(6Z,9Z,12Z)/18:1(11Z)/18:2(9Z,12Z)) + Water => Hydrogen Ion + DG(18:3(6Z,9Z,12Z)/18:1(11Z)/0:0) + Linoleic acid
TG(18:3(6Z,9Z,12Z)/18:1(11Z)/20:0) + Water => Hydrogen Ion + DG(18:3(6Z,9Z,12Z)/18:1(11Z)/0:0) + Arachidic acid
TG(18:3(6Z,9Z,12Z)/18:1(11Z)/20:1(11Z)) + Water => Hydrogen Ion + DG(18:3(6Z,9Z,12Z)/18:1(11Z)/0:0) + 11Z-Eicosenoic acid
TG(18:3(6Z,9Z,12Z)/18:1(11Z)/20:1(13Z)) + Water => Hydrogen Ion + DG(18:3(6Z,9Z,12Z)/18:1(11Z)/0:0) + Paullinic acid
TG(18:3(6Z,9Z,12Z)/18:1(11Z)/22:0) + Water => Hydrogen Ion + DG(18:3(6Z,9Z,12Z)/18:1(11Z)/0:0) + Behenic acid
TG(18:3(6Z,9Z,12Z)/18:1(11Z)/22:1(13Z)) + Water => Hydrogen Ion + DG(18:3(6Z,9Z,12Z)/18:1(11Z)/0:0) + Erucic acid
TG(18:3(6Z,9Z,12Z)/18:2(9Z,12Z)/16:0) + Water => Hydrogen Ion + DG(18:3(6Z,9Z,12Z)/18:2(9Z,12Z)/0:0) + Palmitic acid
TG(18:3(6Z,9Z,12Z)/18:2(9Z,12Z)/18:0) + Water => Hydrogen Ion + DG(18:3(6Z,9Z,12Z)/18:2(9Z,12Z)/0:0) + Stearic acid
TG(18:3(6Z,9Z,12Z)/18:2(9Z,12Z)/18:1(9Z)) + Water => Hydrogen Ion + DG(18:3(6Z,9Z,12Z)/18:2(9Z,12Z)/0:0) + Oleic acid
TG(18:3(6Z,9Z,12Z)/18:2(9Z,12Z)/18:1(11Z)) + Water => Hydrogen Ion + DG(18:3(6Z,9Z,12Z)/18:2(9Z,12Z)/0:0) + cis-Vaccenic acid
TG(18:3(6Z,9Z,12Z)/18:2(9Z,12Z)/18:2(9Z,12Z)) + Water => Hydrogen Ion + DG(18:3(6Z,9Z,12Z)/18:2(9Z,12Z)/0:0) + Linoleic acid
TG(18:3(6Z,9Z,12Z)/18:2(9Z,12Z)/20:0) + Water => Hydrogen Ion + DG(18:3(6Z,9Z,12Z)/18:2(9Z,12Z)/0:0) + Arachidic acid
TG(18:3(6Z,9Z,12Z)/18:2(9Z,12Z)/20:1(11Z)) + Water => Hydrogen Ion + DG(18:3(6Z,9Z,12Z)/18:2(9Z,12Z)/0:0) + 11Z-Eicosenoic acid
TG(18:3(6Z,9Z,12Z)/18:2(9Z,12Z)/20:1(13Z)) + Water => Hydrogen Ion + DG(18:3(6Z,9Z,12Z)/18:2(9Z,12Z)/0:0) + Paullinic acid
TG(18:3(6Z,9Z,12Z)/18:2(9Z,12Z)/22:0) + Water => Hydrogen Ion + DG(18:3(6Z,9Z,12Z)/18:2(9Z,12Z)/0:0) + Behenic acid
TG(18:3(6Z,9Z,12Z)/18:3(6Z,9Z,12Z)/16:0) + Water => Hydrogen Ion + DG(18:3(6Z,9Z,12Z)/18:3(6Z,9Z,12Z)/0:0) + Palmitic acid
TG(18:3(6Z,9Z,12Z)/18:3(6Z,9Z,12Z)/18:0) + Water => Hydrogen Ion + DG(18:3(6Z,9Z,12Z)/18:3(6Z,9Z,12Z)/0:0) + Stearic acid
TG(18:3(6Z,9Z,12Z)/18:3(6Z,9Z,12Z)/18:1(9Z)) + Water => Hydrogen Ion + DG(18:3(6Z,9Z,12Z)/18:3(6Z,9Z,12Z)/0:0) + Oleic acid
TG(18:3(6Z,9Z,12Z)/18:3(6Z,9Z,12Z)/18:1(11Z)) + Water => Hydrogen Ion + DG(18:3(6Z,9Z,12Z)/18:3(6Z,9Z,12Z)/0:0) + cis-Vaccenic acid
TG(18:3(6Z,9Z,12Z)/18:3(6Z,9Z,12Z)/18:2(9Z,12Z)) + Water => Hydrogen Ion + DG(18:3(6Z,9Z,12Z)/18:3(6Z,9Z,12Z)/0:0) + Linoleic acid
TG(18:3(6Z,9Z,12Z)/18:3(6Z,9Z,12Z)/20:0) + Water => Hydrogen Ion + DG(18:3(6Z,9Z,12Z)/18:3(6Z,9Z,12Z)/0:0) + Arachidic acid
TG(18:3(6Z,9Z,12Z)/18:3(6Z,9Z,12Z)/20:1(11Z)) + Water => Hydrogen Ion + DG(18:3(6Z,9Z,12Z)/18:3(6Z,9Z,12Z)/0:0) + 11Z-Eicosenoic acid
TG(18:3(6Z,9Z,12Z)/18:3(6Z,9Z,12Z)/20:1(13Z)) + Water => Hydrogen Ion + DG(18:3(6Z,9Z,12Z)/18:3(6Z,9Z,12Z)/0:0) + Paullinic acid
TG(18:3(6Z,9Z,12Z)/18:3(6Z,9Z,12Z)/22:0) + Water => Hydrogen Ion + DG(18:3(6Z,9Z,12Z)/18:3(6Z,9Z,12Z)/0:0) + Behenic acid
TG(18:3(6Z,9Z,12Z)/18:3(6Z,9Z,12Z)/22:1(13Z)) + Water => Hydrogen Ion + DG(18:3(6Z,9Z,12Z)/18:3(6Z,9Z,12Z)/0:0) + Erucic acid
TG(18:3(6Z,9Z,12Z)/18:3(9Z,12Z,15Z)/16:0) + Water => Hydrogen Ion + DG(18:3(6Z,9Z,12Z)/18:3(9Z,12Z,15Z)/0:0) + Palmitic acid
TG(18:3(6Z,9Z,12Z)/18:3(9Z,12Z,15Z)/18:0) + Water => Hydrogen Ion + DG(18:3(6Z,9Z,12Z)/18:3(9Z,12Z,15Z)/0:0) + Stearic acid
TG(18:3(6Z,9Z,12Z)/18:3(9Z,12Z,15Z)/18:1(9Z)) + Water => Hydrogen Ion + DG(18:3(6Z,9Z,12Z)/18:3(9Z,12Z,15Z)/0:0) + Oleic acid
TG(18:3(6Z,9Z,12Z)/18:3(9Z,12Z,15Z)/18:1(11Z)) + Water => Hydrogen Ion + DG(18:3(6Z,9Z,12Z)/18:3(9Z,12Z,15Z)/0:0) + cis-Vaccenic acid
TG(18:3(6Z,9Z,12Z)/18:3(9Z,12Z,15Z)/18:2(9Z,12Z)) + Water => Hydrogen Ion + DG(18:3(6Z,9Z,12Z)/18:3(9Z,12Z,15Z)/0:0) + Linoleic acid
TG(18:3(6Z,9Z,12Z)/18:3(9Z,12Z,15Z)/20:0) + Water => Hydrogen Ion + DG(18:3(6Z,9Z,12Z)/18:3(9Z,12Z,15Z)/0:0) + Arachidic acid
TG(18:3(6Z,9Z,12Z)/18:3(9Z,12Z,15Z)/20:1(11Z)) + Water => Hydrogen Ion + DG(18:3(6Z,9Z,12Z)/18:3(9Z,12Z,15Z)/0:0) + 11Z-Eicosenoic acid

Enzyme or complex: Triacylglycerol lipase (SDP1, UniProt Q9LZA6) (part 4 of 8)